bin_41 (msysbio/microbetag): genome-scale metabolic model of an organism or community that the file does not name
File bin_41.xml in the GitHub repository msysbio/microbetag.

The model has 2195 reactions, 1436 metabolites and 1000 genes. Metabolites by compartment: cytosol 984, extracellular space 234, periplasm 218.
The model file names no subsystems; reactions are grouped by the subsystem or pathway that their identifiers have in BiGG, VMH, KEGG or MetaCyc, so a group may be only a fragment of its pathway.

Subsystems (reactions, genes):
- Reactions with no subsystem: 252, 15
- Transport, Inner Membrane: 158, 76
- Transport: 137, 127
- Alternate Carbon Metabolism: 135, 131
- Cofactor and Prosthetic Group Biosynthesis: 101, 85
- Nucleotide Salvage Pathway: 92, 53
- Glycerophospholipid metabolism: 91, 10
- Membrane Lipid Metabolism: 50, 26
- Transport, Outer Membrane Porin: 48, 2
- Inorganic Ion Transport and Metabolism: 45, 48
- Fatty Acid Metabolism: 41, 4
- Cell Envelope Biosynthesis: 40, 32
- Transport, Outer Membrane: 36, 0
- Nucleotide Metabolism: 36, 9
- Oxidative Phosphorylation: 36, 34
- Arginine and proline metabolism: 31, 36
- Amino Acid Metabolism: 31, 9
- Transport, extracellular: 30, 21
- Murein Recycling: 25, 15
- Transport, ABC system: 25, 10
- Purine and Pyrimidine Biosynthesis: 24, 25
- Glycolysis / Gluconeogenesis: 24, 42
- Valine, leucine, and isoleucine metabolism: 23, 23
- Methionine Metabolism: 21, 18
- Tyrosine, Tryptophan, and Phenylalanine Metabolism: 21, 26
- Alternate Carbon and Nitrogen source, Dipeptide Metabolism: 19, 2
- PHAs Metabolism: 16, 0
- Amino acids and related molecules: 16, 10
- Citric Acid Cycle: 15, 21
- Butanoate metabolism: 14, 17
- Threonine and Lysine Metabolism: 14, 20
- Histidine metabolism: 14, 17
- Glycine and Serine Metabolism: 13, 25
- Nitrogen metabolism: 13, 9
- ATP-driven transport: 13, 11
- Pentose phosphate pathway: 13, 15
- Cysteine Metabolism: 12, 18
- Valine, leucine and isoleucine degradation: 12, 18
- Folate Metabolism: 12, 13
- Aromatic Compounds Degradation, B Ketoadipate pathway: 11, 8
- Aromatic Compounds Degradation, Toluene Pathway: 11, 1
- Lipids: 11, 14
- Pyruvate metabolism: 11, 16
- Purine metabolism: 10, 7
- Cofactor and Prosthetic Group Metabolism: 10, 8
- Starch and sucrose metabolism: 9, 13
- Exchange and demand reactions: 8, 0
- Alternate Carbon, Levulinate Metabolism: 8, 2
- Fructose and mannose metabolism: 8, 6
- Lysine metabolism: 8, 6
- Carbohydrates and related molecules: 8, 7
- Alternate Carbon and Nitrogen source, Amines and Polyamines Metabolism: 8, 4
- Xenobiotic tolerance: 8, 1
- 4 hydroxyphenylacetate catabolism: 7, 3
- Murein Biosynthesis: 7, 7
- Aromatic Compound degradation: 7, 3
- Mannan Metabolism: 7, 1
- Glutamate metabolism: 7, 10
- Anaplerotic Reactions: 7, 8
- Tyrosine metabolism: 6, 4
- Lipid Metabolism: 6, 4
- Carbohydrate Metabolism: 6, 5
- Secondary transporters: 6, 1
- Fatty Acid Degradation: 6, 9
- Pyrimidine metabolism: 6, 5
- Galactose metabolism: 6, 5
- Central Metabolism: 6, 7
- Metabolite Repair: 6, 1
- Vitamins and Cofactor Biosynthesis: 5, 5
- Transport of unknown mechanism: 5, 0
- Alanine and Aspartate Metabolism: 5, 11
- Glycine, serine and threonine metabolism: 5, 6
- Redox Metabolism: 5, 7
- Tryptophan metabolism: 5, 6
- Methylglyoxal Metabolism: 5, 10
- Transport, solvent extrusion: 5, 2
- Glyoxylate and dicarboxylate metabolism: 5, 9
- Alternate Carbon and Nitrogen source, Nucleotide Metabolism: 4, 2
- Nucleotides: 4, 4
- Stickland Reaction: 4, 2
- Sulfur metabolism: 4, 1
- Pyrimidine catabolism: 4, 3
- Fatty acid synthesis: 4, 9
- Iron uptake and metabolism: 4, 1
- PEP-dependent transporter: 4, 0
- Xylan Metabolism: 4, 2
- Energy Production and Conversion: 3, 4
- Amino acid metabolism: Valine, Leucine and Isoleucine biosynthesis: 3, 4
- Nucleotides and nucleic acids: 3, 5
- Glycerolipid metabolism: 3, 6
- Other Amino Acid Metabolism: 3, 4
- Cell Envelope Biosynthesis, Cellulose Metabolism: 3, 3
- Membrane bioenergetics: 3, 5
- Energy Metabolism: 3, 5
- Folate biosynthesis: 3, 3
- Alternate Carbon, Ascorbate and Aldarate Metabolism: 3, 1
- Fatty acid activation: 3, 3
- Oxidoreduction of electron transfer metabolites: 3, 3
- TCA cycle: 3, 4
- Terpenoid backbone biosynthesis: 3, 2
- NAD Metabolism: 3, 2
- Alternate Carbon and Nitrogen source, D Amino acids Metabolism: 2, 0
- Ubiquinone and other terpenoid-quinone biosynthesis: 2, 1
- Lysine biosynthesis: 2, 1
- Purine synthesis: 2, 1
- Selenoamino acid metabolism: 2, 0
- Phenylalanine, tyrosine and tryptophan biosynthesis: 2, 2
- Heavy Metal Tolerance: 2, 2
- Nicotinate and nicotinamide metabolism: 2, 2
- ROS Detoxification: 2, 4
- Glucan Metabolism: 2, 3
- Glyoxylate Metabolism: 2, 6
- Calvin cycle/Pentose phosphate pathway: 2, 1
- Glutathione metabolism: 2, 3
- Inositol phosphate metabolism: 2, 1
- Propanoate metabolism: 2, 3
- Mannitol Metabolism: 2, 1
- Biomass and maintenance functions: 2, 1
- Gluconeogenesis: 2, 3
- Phenylalanine metabolism: 2, 2
- Purine metabolism (De novo): 2, 2
- Thiamine metabolism: 2, 1
- Cell Wall/Membrane/Envelope Metabolism: 2, 2
- Pantothenate and CoA biosynthesis: 1, 1
- Benzoate degradation: 1, 2
- Urea cycle and metabolism of amino groups: 1, 1
- Cofactor and Prosthetic Group Biosynthesis, Thiamine Metabolism: 1, 0
- Alternate Carbon and Nitrogen source, Hydroxy proline metabolism: 1, 1
- Riboflavin metabolism: 1, 1
- Alternate Carbon, Butanediol Metabolism: 1, 5
- IMP Biosynthesis: 1, 2
- Cofactor and Prosthetic Group Biosynthesis, Pantothenate and CoA Biosynthesis: 1, 1
- Pentose and glucuronate interconversions: 1, 1
- Urea cycle/amino group metabolism: 1, 1
- arsenate detoxification II: 1, 1
- Cellulose Metabolism: 1, 1
- Carbon metabolism: 1, 3
- Sulfite metabolism: 1, 2
- Formaldehyde Metabolism: 1, 1
- Coenzymes and prosthetic groups: 1, 1
- Methane metabolism: 1, 6
- Cholesterol metabolism: 1, 1
- Glycolysis: 1, 1
- One carbon pool by folate: 1, 2
- Vitamin B12 and protoheme metabolism: 1, 1
- Hydrogen production: 1, 1
- Phenylacetyl-CoA pathway: 1, 1
- Teichoic acid biosynthesis: 1, 1
- Citrate cycle (TCA cycle): 1, 1
- Fatty acid elongation: 1, 6
- L-alpha-aminoadipic acid (L-AAA) biosynthesis: 1, 1
- Laminarine Metabolism: 1, 2
- Cysteine and methionine metabolism: 1, 1
- 1 2 Propanediol Catabolism: 1, 1
- Nitrite metabolism: 1, 1
- beta-Alanine metabolism: 1, 2
- Respiratory chain: 1, 2
- Other: 1, 0
- Aromatic Acid Breakdown: 1, 1
- D-Arginine and D-ornithine metabolism: 1, 1
- Vitamin B6 metabolism: 1, 0
- Aromatic Compounds Degradation, Phenylacetyl CoA Catabolom: 1, 0
- penicillin breakdown: 1, 1
- Pyruvate metabolism/TCA Reactions: 1, 1
- Aromatic Compounds Degradation, Homogentisate pathway: 1, 1
- CoA Biosynthesis: 1, 1
- Translation: 1, 1
- Raffinose Metabolism: 1, 2
- Glycogen and sucrose metabolism: 1, 0
- Phosphate and sulfur: 1, 1
- Aminosugar metabolism: 1, 2
- Amino sugar and nucleotide sugar metabolism: 1, 1
- UREA CYCLE: 1, 4
- Channel-type facilitator: 1, 1

Biomass reaction Biomass reaction: 0.000223 10-Formyltetrahydrofolate + 0.513689 L-Alanine + 0.000223 S-Adenosyl-L-methionine + 0.295792 L-Arginine + 0.241055 L-Asparagine + 0.241055 L-Aspartate + 54.1248 ATP + 0.005205 Calcium + 0.005205 Chloride + 0.000576 Coenzyme A + 0.0001 Co2+ + 0.133508 CTP + 0.000709 Copper + 0.09158 L-Cysteine + 0.026166 DATP + 0.027017 DCTP + 0.027017 DGTP + 0.026166 DTTP + 0.000223 Flavin adenine dinucleotide oxidized + 0.006715 Fe2+ + 0.007808 Iron (Fe3+) + 0.26316 L-Glutamine + 0.26316 L-Glutamate + 0.612638 Glycine + 0.215096 GTP + 48.6015 H2O + 0.094738 L-Histidine + 0.290529 L-Isoleucine + 0.195193 Potassium + 0.450531 L-Leucine + 0.343161 L-Lysine + 0.153686 L-Methionine + 0.008675 Magnesium + 0.000223 5,10-Methylenetetrahydrofolate + 0.000691 Manganese + 0.0001 Menaquinol 8 + 0.001831 Nicotinamide adenine dinucleotide + 0.000447 Nicotinamide adenine dinucleotide phosphate + 0.185265 L-Phenylalanine + 0.221055 L-Proline + 0.000223 Pyridoxal 5'-phosphate + 0.000223 Riboflavin C17H20N4O6 + 0.215792 L-Serine + 0.004338 Sulfate + 0.000223 5,6,7,8-Tetrahydrofolate + 0.000223 Thiamine diphosphate + 0.253687 L-Threonine + 0.056843 L-Tryptophan + 0.137896 L-Tyrosine + 0.1 Undecaprenyl-diphospho-N-acetylmuramoyl-(N-acetylglucosamine)-L-ala-D-glu-meso-2,6-diaminopimeloyl-D-ala-D-ala + 0.144104 UTP + 0.423162 L-Valine + 0.000341 Zinc => 53.95 ADP + 53.95 H+ + 53.9457 Phosphate + 0.773903 Diphosphate